bin27.mdl (vicru93/Community-scale-metabolic-modelling-in-AD): genome-scale metabolic model of an organism or community that the file does not name
File bin27.mdl.xml in the GitHub repository vicru93/Community-scale-metabolic-modelling-in-AD.

The model has 944 reactions, 962 metabolites and 942 genes. Metabolites by compartment: cytosol 855, extracellular space 107.
The model file names no subsystems; reactions are grouped by the subsystem or pathway that their identifiers have in BiGG, VMH, KEGG or MetaCyc, so a group may be only a fragment of its pathway.

Subsystems (reactions, genes):
- Exchange and demand reactions: 109, 0
- Reactions with no subsystem: 91, 278
- Glycerophospholipid metabolism: 71, 13
- Transport: 57, 28
- Purine metabolism: 46, 43
- Pyrimidine metabolism: 29, 42
- Fatty acid biosynthesis: 29, 20
- Porphyrin and chlorophyll metabolism: 25, 18
- Fatty acid elongation: 18, 4
- Transport, Inner Membrane: 16, 27
- Folate biosynthesis: 15, 19
- Transport, extracellular: 15, 13
- Valine, leucine and isoleucine degradation: 14, 14
- Arginine and proline metabolism: 14, 13
- Glycolysis / Gluconeogenesis: 12, 38
- Histidine metabolism: 12, 15
- Lipopolysaccharide biosynthesis: 12, 15
- Phenylalanine, tyrosine and tryptophan biosynthesis: 12, 23
- Valine, leucine and isoleucine biosynthesis: 12, 8
- Alanine, aspartate and glutamate metabolism: 12, 31
- Citrate cycle (TCA cycle): 11, 22
- Galactose metabolism: 11, 18
- Fatty Acid Degradation: 11, 6
- Pentose and glucuronate interconversions: 10, 15
- Terpenoid backbone biosynthesis: 10, 6
- Pentose phosphate pathway: 10, 22
- Cysteine and methionine metabolism: 10, 15
- Nicotinate and nicotinamide metabolism: 9, 17
- Amino sugar and nucleotide sugar metabolism: 9, 19
- One carbon pool by folate: 9, 15
- Glycine, serine and threonine metabolism: 9, 20
- Ubiquinone and other terpenoid-quinone biosynthesis: 9, 7
- Cofactor and Prosthetic Group Biosynthesis: 8, 2
- Starch and sucrose metabolism: 7, 17
- Propanoate metabolism: 7, 16
- Peptidoglycan biosynthesis: 6, 11
- Alternate Carbon Metabolism: 6, 22
- Murein Recycling: 6, 4
- Cell Envelope Biosynthesis: 6, 5
- Inorganic Ion Transport and Metabolism: 6, 20
- Lysine biosynthesis: 6, 11
- Oxidative Phosphorylation: 5, 14
- Riboflavin metabolism: 5, 7
- Nitrogen metabolism: 5, 6
- Vitamin B6 metabolism: 5, 6
- Fructose and mannose metabolism: 5, 4
- biotin biosynthesis I: 5, 8
- superpathway of chorismate metabolism: 4, 5
- Pyruvate metabolism: 4, 11
- Methane metabolism: 4, 2
- Transport, Mitochondrial: 4, 5
- Transport, Outer Membrane Porin: 4, 2
- Glyoxylate and dicarboxylate metabolism: 3, 3
- D-Glutamine and D-glutamate metabolism: 3, 8
- Glutathione metabolism: 3, 6
- D-Alanine metabolism: 3, 5
- Sulfur metabolism: 3, 5
- Thiamine metabolism: 3, 4
- Pantothenate and CoA biosynthesis: 3, 2
- Amino Acid Metabolism: 2, 4
- Purine and Pyrimidine Biosynthesis: 2, 4
- Streptomycin biosynthesis: 2, 18
- Carbon fixation in photosynthetic organisms: 2, 4
- Lipoic acid metabolism: 2, 4
- Murein Biosynthesis: 2, 2
- C5-Branched dibasic acid metabolism: 2, 4
- Lysine degradation: 2, 2
- Citric Acid Cycle: 2, 2
- Tryptophan metabolism: 2, 4
- Butanoate metabolism: 2, 6
- Phenylalanine metabolism: 2, 8
- aerobic respiration I (cytochrome c): 2, 6
- beta-Alanine metabolism: 2, 4
- long-chain fatty acid activation: 2, 4
- Fatty Acid Metabolism: 2, 0
- Biosynthesis of siderophore group nonribosomal peptides: 1, 2
- Benzoate degradation: 1, 1
- D-arabinose degradation II: 1, 1
- Selenoamino acid metabolism: 1, 2
- Cyanoamino acid metabolism: 1, 1
- Steroid hormone biosynthesis: 1, 4
- L-lysine biosynthesis I: 1, 2
- superoxide radicals degradation: 1, 2
- Taurine and hypotaurine metabolism: 1, 2
- Lipid A-core biosynthesis (E. coli K-12): 1, 2
- glycerol degradation V: 1, 2
- heterolactic fermentation: 1, 2
- Methionine Metabolism: 1, 2
- hydrogen oxidation III (anaerobic, NADP): 1, 1
- Inositol phosphate metabolism: 1, 2
- Carbon fixation pathways in prokaryotes: 1, 2
- Caprolactam degradation: 1, 2
- trehalose biosynthesis I: 1, 1
- Transport, periplasmatic: 1, 1
- Aminobenzoate degradation: 1, 4
- superpathway of histidine, purine, and pyrimidine biosynthesis: 1, 2
- 9-decynoate biosynthesis: 1, 4
- Fatty acid activation: 1, 4
- Sphingolipid metabolism: 1, 2
- pyruvate fermentation to acetate and lactate I: 1, 11
- ATP biosynthesis: 1, 2
- methylerythritol phosphate pathway I: 1, 2
- lipoate biosynthesis and incorporation III (Bacillus): 1, 2
- thioredoxin pathway: 1, 4
- glycogen degradation I: 1, 4
- thiazole component of thiamine diphosphate biosynthesis I: 1, 1
- Transport, Peroxisomal: 1, 0
- Nucleotide Salvage Pathway: 1, 0
- Transport, Endoplasmic Reticular: 1, 0
- aminopropanol phosphate biosynthesis II: 1, 0
- Transport, Vacuolar: 1, 0
- L-lysine degradation VII: 1, 0
- Transport, Nuclear: 1, 0
- superpathway of (Kdo)2-lipid A biosynthesis: 1, 0
- Threonine and Lysine Metabolism: 1, 0
- Teichoic acid biosynthesis: 1, 0
- rubber biosynthesis: 1, 0
- Cysteine Metabolism: 1, 0
- Glycerolipid metabolism: 1, 0

Biomass reaction GramNegativeBiomass: 0.0121667 DNA + 0.544167 Protein + 0.191167 mRNA + 0.00160004 CoA + 0.00160004 ACP + 0.00160004 NAD + 0.00160004 NADP + 0.00160004 K+ + 0.00160004 Mg + 0.00160004 fe3 + 0.00160004 Ca2+ + 0.00160004 Cl- + 0.00160004 Co2+ + 0.00160004 Cu2+ + 0.00160004 FAD + 0.00160004 Fe2+ + 0.00160004 Mn2+ + 0.00160004 Sulfate + 0.00160004 Zn2+ + 0.00160004 Pyridoxal phosphate + 0.00160004 Riboflavin + 0.00160004 S-Adenosyl-L-methionine + 0.00160004 10-Formyltetrahydrofolate + 0.00160004 Tetrahydrofolate + 0.00160004 5-Methyltetrahydrofolate + 0.00160004 GSH + 0.00160004 Heme + 0.00160004 Siroheme + 0.00160004 Spermidine + 0.00160004 Putrescine + 0.00160004 TPP + 0.00160004 Ubiquinone-8 + 0.00160004 2-Demethylmenaquinone 8 + 0.00160004 Menaquinone 8 + 0.00160004 Calomide + 0.0248035 Stearoylcardiolipin (B. subtilis) + 0.0248035 Phosphatidylglycerol dioctadecanoyl + 0.0248035 phosphatidylethanolamine dioctadecanoyl + 0.0320793 Lauroyl-KDO2-lipid IV(A) + 0.0320793 Bactoprenyl diphosphate + 0.0320793 Peptidoglycan polymer (n subunits) + 40 ATP + 40 H2O => 0.00160004 apo-ACP + 39.9984 Phosphate + 0.00160004 Dimethylbenzimidazole + 0.00160004 Cobinamide + 0.0320793 Peptidoglycan polymer (n-1 subunits) + 40 ADP + 40 H+ + Biomass